Reactions with no subsystem in Mycoplasma gallisepticum (strain R(high / passage 156))
Subsystem of Path2Models BMID000000142520, a genome-scale metabolic model of Mycoplasma gallisepticum (strain R(high / passage 156)). It holds 4 reactions and 4 genes.

1. pyruvate:NAD+ 2-oxidoreductase (CoA-acetylating), EC 1.2.1.-, 1.2.1.51, 1.2.4.1, 1.8.1.4, 2.3.1.12
   CoA + pyruvate + NAD(+) <-> NADH(2-) + CO(2) + acetyl-CoA(4-)  (intracellular)
   Genes: MGAH_0161 or MGAH_0162 or MGAH_0164 or MGAH_0165

2. 2-Oxoglutarate dehydrogenase complex, EC 1.2.1.52, 1.2.4.2, 1.8.1.4, 2.3.1.61
   CoA + 2-oxoglutarate + NAD(+) <-> NADH(2-) + CO(2) + succinyl-CoA(5-)  (intracellular)
   Genes: MGAH_0161

3. 2-oxoglutarate:[dihydrolipoyllysine-residue succinyltransferase]-lipoyllysine 2-oxidoreductase (decarboxylating, acceptor-succinylating), EC 1.2.4.2
   2 H(+) + 2-oxoglutarate + Enzyme N6-(lipoyl)lysine <-> CO(2) + [Dihydrolipoyllysine-residue succinyltransferase] S-succinyldihydrolipoyllysine  (intracellular)
   Genes: MGAH_0161

4. BIOMASS_REACTION
   glycine + L-tyrosine zwitterion + L-aspartate(1-) + L-lysinium(1+) + L-threonine zwitterion + L-isoleucine zwitterion + L-leucine zwitterion + L-valine zwitterion + L-argininium(1+) + L-asparagine zwitterion + glutamate(1-) + L-glutamine zwitterion + L-proline + L-histidine zwitterion + L-alanine zwitterion + L-serine + L-cysteine zwitterion + L-methionine zwitterion + L-phenylalanine + L-tryptophan zwitterion + AMP + GMP(3-) + CMP + UMP(2-) + dAMP + dGMP(2-) + dCMP(2-) + dTMP + glycogen + ATP -> ADP + phosphate + biomass  (biomass)

Genes: MGAH_0161, MGAH_0162, MGAH_0164, MGAH_0165